PWY-8184 in an organism or community that the file does not name
Subsystem of BO (cumbof/muODE), a genome-scale metabolic model of an organism or community that the file does not name. It holds 3 reactions and 2 genes.

1. L-Leucine:2-oxoglutarate aminotransferase, EC 2.6.1.42
   2-Oxoglutarate + L-Leucine <-> L-Glutamate + 4MOP  (cytosol)
   Genes: CP012938_1_1104 or CP012938_1_3938

2. L-Valine:2-oxoglutarate aminotransferase, EC 2.6.1.42
   2-Oxoglutarate + L-Valine <-> L-Glutamate + 3-Methyl-2-oxobutanoate  (cytosol)
   Genes: CP012938_1_1104 or CP012938_1_3938

3. L-Isoleucine:2-oxoglutarate aminotransferase, EC 2.6.1.42
   2-Oxoglutarate + L-Isoleucine <-> L-Glutamate + 3MOP  (cytosol)
   Genes: CP012938_1_1104 or CP012938_1_3938

Genes: CP012938_1_1104, CP012938_1_3938